One subsystem of SRR9219986.asm1 (Gibbons-Lab/2021_microbiome_course_data), a genome-scale metabolic model of an organism or community that the file does not name: 13 reactions and 17 genes.
The model file names no subsystems; reactions are grouped by the subsystem or pathway that their identifiers have in BiGG, VMH, KEGG or MetaCyc, so a group may be only a fragment of its pathway.

1. L-arginine transport via ABC system, EC 3.6.3.21
   L-Arginine [extracellular space] + ATP [cytosol] + H2O [cytosol] → ADP [cytosol] + L-Arginine [cytosol] + H+ [cytosol] + Phosphate [cytosol]
   Genes: k141_172_295 or k141_172_296 or k141_230_38 or k141_91_49 or (k141_230_38 and k141_230_39) or (k141_172_296 and k141_230_38 and k141_230_40)

2. L-asparagine transport via ABC system
   L-Asparagine [extracellular space] + ATP [cytosol] + H2O [cytosol] → ADP [cytosol] + L-Asparagine [cytosol] + H+ [cytosol] + Phosphate [cytosol]
   Genes: k141_172_295 or k141_172_296 or k141_230_38 or k141_91_49

3. Glycine transport via ABC system
   ATP [cytosol] + Glycine [extracellular space] + H2O [cytosol] → ADP [cytosol] + Glycine [cytosol] + H+ [cytosol] + Phosphate [cytosol]
   Genes: k141_172_295 or k141_172_296 or k141_230_38 or k141_91_49

4. L-lysine transport via ABC system, EC 3.6.3.21
   ATP [cytosol] + H2O [cytosol] + L-Lysine [extracellular space] → ADP [cytosol] + H+ [cytosol] + L-Lysine [cytosol] + Phosphate [cytosol]
   Genes: k141_172_295 or k141_172_296 or k141_230_38 or k141_91_49

5. NAabc
   ATP [cytosol] + H2O [cytosol] + Sodium [extracellular space] → ADP [cytosol] + H+ [cytosol] + Sodium [cytosol] + Phosphate [cytosol]
   Genes: k141_230_22

6. NO3abc
   ATP [cytosol] + H2O [cytosol] + Nitrate [extracellular space] → ADP [cytosol] + H+ [cytosol] + Nitrate [cytosol] + Phosphate [cytosol]
   Genes: k141_79_4 or k141_91_49

7. PHEabc
   ATP [cytosol] + H2O [cytosol] + L-Phenylalanine [extracellular space] → ADP [cytosol] + H+ [cytosol] + L-Phenylalanine [cytosol] + Phosphate [cytosol]
   Genes: k141_172_295 or k141_172_296 or k141_230_38 or k141_91_49

8. PPATabc
   ATP [cytosol] + H2O [cytosol] + Phosphonate [extracellular space] → ADP [cytosol] + H+ [cytosol] + Phosphate [cytosol] + Phosphonate [cytosol]
   Genes: k141_140_25 or k141_140_26

9. Raffinose transport via ABC system (import)
   ATP [cytosol] + H2O [cytosol] + Raffinose [extracellular space] → ADP [cytosol] + H+ [cytosol] + Phosphate [cytosol] + Raffinose [cytosol]
   Genes: k141_99_10 and k141_99_11 and k141_99_9

10. L-serine transport via ABC system
   ATP [cytosol] + H2O [cytosol] + L-Serine [extracellular space] → ADP [cytosol] + H+ [cytosol] + Phosphate [cytosol] + L-Serine [cytosol]
   Genes: k141_172_295 or k141_172_296 or k141_230_38 or k141_91_49

11. L-threonine transport via ABC system
   ATP [cytosol] + H2O [cytosol] + L-Threonine [extracellular space] → ADP [cytosol] + H+ [cytosol] + Phosphate [cytosol] + L-Threonine [cytosol]
   Genes: k141_172_295 or k141_172_296 or k141_230_38 or k141_91_49 or (k141_147_116 and k141_147_117 and k141_147_118 and k141_147_119)

12. TRPabc
   ATP [cytosol] + H2O [cytosol] + L-Tryptophan [extracellular space] → ADP [cytosol] + H+ [cytosol] + Phosphate [cytosol] + L-Tryptophan [cytosol]
   Genes: k141_172_295 or k141_172_296 or k141_230_38 or k141_91_49

13. TYRabc
   ATP [cytosol] + H2O [cytosol] + L-Tyrosine [extracellular space] → ADP [cytosol] + H+ [cytosol] + Phosphate [cytosol] + L-Tyrosine [cytosol]
   Genes: k141_172_295 or k141_172_296 or k141_230_38 or k141_91_49

Genes: k141_172_295, k141_172_296, k141_230_38, k141_91_49, k141_230_39, k141_230_40, k141_230_22, k141_79_4, k141_140_25, k141_140_26, k141_99_10, k141_99_11, k141_99_9, k141_147_116, k141_147_117, k141_147_118, k141_147_119

Subsystem: ATP-driven transport